One subsystem of Path2Models BMID000000141528, a genome-scale metabolic model of Rickettsia prowazekii str. Chernikova: 2 reactions and 2 genes.
The model assigns no subsystems; reactions are grouped by the KEGG pathway of their KEGG reaction, so a group may be only a fragment of its pathway. Arrows are two-way because the pipeline did not curate directions.

1. 1D-myo-Inositol 3-phosphate phosphohydrolase, EC 3.1.3.25
   H2O + 1D-myo-inositol 3-phosphate(2-) ⇌ myo-inositol + phosphate  (intracellular)
   Genes: M9W_RS01215

2. dTDP-6-deoxy-L-talose:NADP+ 4-oxidoreductase, EC 1.1.1.133, 1.1.1.134
   H(+) + dTDP-4-dehydro-6-deoxy-L-mannose(2-) + NADPH ⇌ NADP(+) + dTDP-6-deoxy-beta-L-mannose  (intracellular)
   Genes: M9W_RS01685

Genes: M9W_RS01215, M9W_RS01685

Subsystem: Streptomycin biosynthesis